Transport, mitochondrion to mitochondrial membrane in Yarrowia lipolytica
Subsystem of Genome-scale model of Yarrowia lipolytica W29 (yhong075-sketch/iyali26_gem), a genome-scale metabolic model of Yarrowia lipolytica. It holds 6 reactions.

1. H+ transport, mitochondrion-mitochondrial membrane
   H+_p+1 [mitochondria] ⇌ H+_p+1 [mitochondrial membrane]

2. glycerol 3-phosphate transport, mitochondrion-mitochondrial membrane
   glycerol 3-phosphate [mitochondria] ⇌ glycerol 3-phosphate [mitochondrial membrane]

3. CMP transport, mitochondrion-mitochondrial membrane
   CMP [mitochondria] ⇌ CMP [mitochondrial membrane]

4. CTP transport, mitochondrion-mitochondrial membrane
   CTP [mitochondria] ⇌ CTP [mitochondrial membrane]

5. phosphate transport, mitochondrion-mitochondrial membrane
   phosphate [mitochondria] ⇌ phosphate [mitochondrial membrane]

6. diphosphate transport, mitochondrion-mitochondrial membrane
   diphosphate [mitochondria] ⇌ diphosphate [mitochondrial membrane]